A KEGG organism pathway
Organism: Arcobacter cloacae (Prokaryotes > Bacteria > Campylobacterota > Arcobacter) (part 1 of 6)
The steps and any description are KEGG's general ones. This genome's genes are matched to them by orthology.

Reaction sequence 1:
1. Acetyl-[acyl-carrier protein] + Malonyl-[acyl-carrier protein] <=> Acetoacetyl-[acp]. Acetyl-[acyl-carrier protein] + Malonyl-[acyl-carrier protein] <=> Acetoacetyl-[acp] + CO2 + Acyl-carrier protein (R04355, EC 2.3.1.179). Catalysed by 3-oxoacyl-[acyl-carrier-protein] synthase II: fabF (ACLO_2357).
2. Acetoacetyl-[acp] <=> (3R)-3-Hydroxybutanoyl-[acyl-carrier protein]. (3R)-3-Hydroxybutanoyl-[acyl-carrier protein] + NADP+ <=> Acetoacetyl-[acp] + NADPH + H+ (R04533, EC 1.1.1.100). Catalysed by 3-oxoacyl-[acyl-carrier protein] reductase: fabG (ACLO_2355).
3. (3R)-3-Hydroxybutanoyl-[acyl-carrier protein] <=> But-2-enoyl-[acyl-carrier protein]. (3R)-3-Hydroxybutanoyl-[acyl-carrier protein] <=> But-2-enoyl-[acyl-carrier protein] + H2O (R04428, EC 4.2.1.59). Catalysed by 3-hydroxyacyl-[acyl-carrier-protein] dehydratase: fabZ (ACLO_2552).
4. But-2-enoyl-[acyl-carrier protein] <=> Butyryl-[acp]. Butyryl-[acp] + NAD+ <=> But-2-enoyl-[acyl-carrier protein] + NADH + H+ (R04429, EC 1.3.1.9). Catalysed by enoyl-[acyl-carrier protein] reductase I: fabI (ACLO_2421). Alternatively: Butyryl-[acp] + NADP+ <=> But-2-enoyl-[acyl-carrier protein] + NADPH + H+ (R04430, EC 1.3.1.10). Catalysed by enoyl-[acyl-carrier protein] reductase I: fabI.
5. Butyryl-[acp] + Malonyl-[acyl-carrier protein] <=> 3-Oxohexanoyl-[acp]. Butyryl-[acp] + Malonyl-[acyl-carrier protein] <=> 3-Oxohexanoyl-[acp] + CO2 + Acyl-carrier protein (R04952, EC 2.3.1.179). Catalysed by 3-oxoacyl-[acyl-carrier-protein] synthase II: fabF.
6. 3-Oxohexanoyl-[acp] <=> (3R)-3-Hydroxyhexanoyl-[acyl-carrier protein]. (3R)-3-Hydroxyhexanoyl-[acyl-carrier protein] + NADP+ <=> 3-Oxohexanoyl-[acp] + NADPH + H+ (R04953, EC 1.1.1.100). Catalysed by 3-oxoacyl-[acyl-carrier protein] reductase: fabG.
7. (3R)-3-Hydroxyhexanoyl-[acyl-carrier protein] <=> trans-Hex-2-enoyl-[acp]. (3R)-3-Hydroxyhexanoyl-[acyl-carrier protein] <=> trans-Hex-2-enoyl-[acp] + H2O (R04954, EC 4.2.1.59). Catalysed by 3-hydroxyacyl-[acyl-carrier-protein] dehydratase: fabZ.
8. trans-Hex-2-enoyl-[acp] <=> Hexanoyl-[acp]. Hexanoyl-[acp] + NAD+ <=> trans-Hex-2-enoyl-[acp] + NADH + H+ (R04955, EC 1.3.1.9). Catalysed by enoyl-[acyl-carrier protein] reductase I: fabI. Alternatively: Hexanoyl-[acp] + NADP+ <=> trans-Hex-2-enoyl-[acp] + NADPH + H+ (R04956, EC 1.3.1.10). Catalysed by enoyl-[acyl-carrier protein] reductase I: fabI.
9. Hexanoyl-[acp] + Malonyl-[acyl-carrier protein] <=> 3-Oxooctanoyl-[acp]. Hexanoyl-[acp] + Malonyl-[acyl-carrier protein] <=> 3-Oxooctanoyl-[acp] + CO2 + Acyl-carrier protein (R04957, EC 2.3.1.179). Catalysed by 3-oxoacyl-[acyl-carrier-protein] synthase II: fabF.
10. 3-Oxooctanoyl-[acp] <=> (3R)-3-Hydroxyoctanoyl-[acyl-carrier protein]. (3R)-3-Hydroxyoctanoyl-[acyl-carrier protein] + NADP+ <=> 3-Oxooctanoyl-[acp] + NADPH + H+ (R04536, EC 1.1.1.100). Catalysed by 3-oxoacyl-[acyl-carrier protein] reductase: fabG.
11. (3R)-3-Hydroxyoctanoyl-[acyl-carrier protein] <=> trans-Oct-2-enoyl-[acp]. (3R)-3-Hydroxyoctanoyl-[acyl-carrier protein] <=> trans-Oct-2-enoyl-[acp] + H2O (R04537, EC 4.2.1.59). Catalysed by 3-hydroxyacyl-[acyl-carrier-protein] dehydratase: fabZ.
12. trans-Oct-2-enoyl-[acp] <=> Octanoyl-[acp]. Octanoyl-[acp] + NAD+ <=> trans-Oct-2-enoyl-[acp] + NADH + H+ (R04958, EC 1.3.1.9). Catalysed by enoyl-[acyl-carrier protein] reductase I: fabI. Alternatively: Octanoyl-[acp] + NADP+ <=> trans-Oct-2-enoyl-[acp] + NADPH + H+ (R04959, EC 1.3.1.10). Catalysed by enoyl-[acyl-carrier protein] reductase I: fabI.
13. Octanoyl-[acp] + Malonyl-[acyl-carrier protein] <=> 3-Oxodecanoyl-[acp]. Octanoyl-[acp] + Malonyl-[acyl-carrier protein] <=> 3-Oxodecanoyl-[acp] + CO2 + Acyl-carrier protein (R04960, EC 2.3.1.179). Catalysed by 3-oxoacyl-[acyl-carrier-protein] synthase II: fabF.
14. 3-Oxodecanoyl-[acp] <=> (3R)-3-Hydroxydecanoyl-[acyl-carrier protein]. (3R)-3-Hydroxydecanoyl-[acyl-carrier protein] + NADP+ <=> 3-Oxodecanoyl-[acp] + NADPH (R04534, EC 1.1.1.100). Catalysed by 3-oxoacyl-[acyl-carrier protein] reductase: fabG.
15. (3R)-3-Hydroxydecanoyl-[acyl-carrier protein] <=> trans-Dec-2-enoyl-[acp]. (3R)-3-Hydroxydecanoyl-[acyl-carrier protein] <=> trans-Dec-2-enoyl-[acp] + H2O (R04535, EC 4.2.1.59). Catalysed by 3-hydroxyacyl-[acyl-carrier-protein] dehydratase: fabZ.
16. trans-Dec-2-enoyl-[acp] <=> Decanoyl-[acp]. Decanoyl-[acp] + NAD+ <=> trans-Dec-2-enoyl-[acp] + NADH + H+ (R04961, EC 1.3.1.9). Catalysed by enoyl-[acyl-carrier protein] reductase I: fabI. Alternatively: Decanoyl-[acp] + NADP+ <=> trans-Dec-2-enoyl-[acp] + NADPH + H+ (R04962, EC 1.3.1.10). Catalysed by enoyl-[acyl-carrier protein] reductase I: fabI.
17. Decanoyl-[acp] + Malonyl-[acyl-carrier protein] <=> 3-Oxododecanoyl-[acp]. Decanoyl-[acp] + Malonyl-[acyl-carrier protein] <=> 3-Oxododecanoyl-[acp] + CO2 + Acyl-carrier protein (R04963, EC 2.3.1.179). Catalysed by 3-oxoacyl-[acyl-carrier-protein] synthase II: fabF.
18. 3-Oxododecanoyl-[acp] <=> (3R)-3-Hydroxydodecanoyl-[acyl-carrier protein]. (3R)-3-Hydroxydodecanoyl-[acyl-carrier protein] + NADP+ <=> 3-Oxododecanoyl-[acp] + NADPH + H+ (R04964, EC 1.1.1.100). Catalysed by 3-oxoacyl-[acyl-carrier protein] reductase: fabG.
19. (3R)-3-Hydroxydodecanoyl-[acyl-carrier protein] <=> trans-Dodec-2-enoyl-[acp]. (3R)-3-Hydroxydodecanoyl-[acyl-carrier protein] <=> trans-Dodec-2-enoyl-[acp] + H2O (R04965, EC 4.2.1.59). Catalysed by 3-hydroxyacyl-[acyl-carrier-protein] dehydratase: fabZ.
20. trans-Dodec-2-enoyl-[acp] <=> Dodecanoyl-[acyl-carrier protein]. Dodecanoyl-[acyl-carrier protein] + NAD+ <=> trans-Dodec-2-enoyl-[acp] + NADH + H+ (R04724, EC 1.3.1.9). Catalysed by enoyl-[acyl-carrier protein] reductase I: fabI. Alternatively: Dodecanoyl-[acyl-carrier protein] + NADP+ <=> trans-Dodec-2-enoyl-[acp] + NADPH + H+ (R04725, EC 1.3.1.10). Catalysed by enoyl-[acyl-carrier protein] reductase I: fabI.
21. Dodecanoyl-[acyl-carrier protein] + Malonyl-[acyl-carrier protein] <=> 3-Oxotetradecanoyl-[acp]. Dodecanoyl-[acyl-carrier protein] + Malonyl-[acyl-carrier protein] <=> 3-Oxotetradecanoyl-[acp] + CO2 + Acyl-carrier protein (R04726, EC 2.3.1.179). Catalysed by 3-oxoacyl-[acyl-carrier-protein] synthase II: fabF.
22. 3-Oxotetradecanoyl-[acp] <=> (3R)-3-Hydroxytetradecanoyl-[acyl-carrier protein]. (3R)-3-Hydroxytetradecanoyl-[acyl-carrier protein] + NADP+ <=> 3-Oxotetradecanoyl-[acp] + NADPH + H+ (R04566, EC 1.1.1.100). Catalysed by 3-oxoacyl-[acyl-carrier protein] reductase: fabG.
23. (3R)-3-Hydroxytetradecanoyl-[acyl-carrier protein] <=> trans-Tetradec-2-enoyl-[acp]. (3R)-3-Hydroxytetradecanoyl-[acyl-carrier protein] <=> trans-Tetradec-2-enoyl-[acp] + H2O (R04568, EC 4.2.1.59). Catalysed by 3-hydroxyacyl-[acyl-carrier-protein] dehydratase: fabZ.
24. trans-Tetradec-2-enoyl-[acp] <=> Tetradecanoyl-[acp]. Tetradecanoyl-[acp] + NAD+ <=> trans-Tetradec-2-enoyl-[acp] + NADH + H+ (R04966, EC 1.3.1.9). Catalysed by enoyl-[acyl-carrier protein] reductase I: fabI. Alternatively: Tetradecanoyl-[acp] + NADP+ <=> trans-Tetradec-2-enoyl-[acp] + NADPH + H+ (R04967, EC 1.3.1.10). Catalysed by enoyl-[acyl-carrier protein] reductase I: fabI.
25. Tetradecanoyl-[acp] + Malonyl-[acyl-carrier protein] <=> 3-Oxohexadecanoyl-[acp]. Tetradecanoyl-[acp] + Malonyl-[acyl-carrier protein] <=> 3-Oxohexadecanoyl-[acp] + CO2 + Acyl-carrier protein (R04968, EC 2.3.1.179). Catalysed by 3-oxoacyl-[acyl-carrier-protein] synthase II: fabF.
26. 3-Oxohexadecanoyl-[acp] <=> (3R)-3-Hydroxypalmitoyl-[acyl-carrier protein]. (3R)-3-Hydroxypalmitoyl-[acyl-carrier protein] + NADP+ <=> 3-Oxohexadecanoyl-[acp] + NADPH + H+ (R04543, EC 1.1.1.100). Catalysed by 3-oxoacyl-[acyl-carrier protein] reductase: fabG.
27. (3R)-3-Hydroxypalmitoyl-[acyl-carrier protein] <=> trans-Hexadec-2-enoyl-[acp]. (3R)-3-Hydroxypalmitoyl-[acyl-carrier protein] <=> trans-Hexadec-2-enoyl-[acp] + H2O (R04544, EC 4.2.1.59). Catalysed by 3-hydroxyacyl-[acyl-carrier-protein] dehydratase: fabZ.
28. trans-Hexadec-2-enoyl-[acp] <=> Hexadecanoyl-[acp]. Hexadecanoyl-[acp] + NAD+ <=> trans-Hexadec-2-enoyl-[acp] + NADH + H+ (R04969, EC 1.3.1.9). Catalysed by enoyl-[acyl-carrier protein] reductase I: fabI. Alternatively: Hexadecanoyl-[acp] + NADP+ <=> trans-Hexadec-2-enoyl-[acp] + NADPH + H+ (R04970, EC 1.3.1.10). Catalysed by enoyl-[acyl-carrier protein] reductase I: fabI.

Reaction sequence 2 (genes listed for only part of it):
1. Palmitoyl-CoA <=> trans-Hexadec-2-enoyl-CoA. Palmitoyl-CoA + FAD <=> trans-Hexadec-2-enoyl-CoA + FADH2 (R01279, EC 1.3.99.-). Catalysed by acyl-CoA dehydrogenase: fadE (ACLO_1635).
2. trans-Hexadec-2-enoyl-CoA <=> (S)-3-Hydroxyhexadecanoyl-CoA. (S)-3-Hydroxyhexadecanoyl-CoA <=> trans-Hexadec-2-enoyl-CoA + H2O (R04738, EC 4.2.1.17). Catalysed by 3-hydroxyacyl-CoA dehydrogenase / enoyl-CoA hydratase / 3-hydroxybutyryl-CoA epimerase: fadJ (ACLO_1634).
3. (S)-3-Hydroxyhexadecanoyl-CoA <=> 3-Oxopalmitoyl-CoA. (S)-3-Hydroxyhexadecanoyl-CoA + NAD+ <=> 3-Oxopalmitoyl-CoA + NADH + H+ (R04737, EC 1.1.1.35). Catalysed by 3-hydroxyacyl-CoA dehydrogenase / enoyl-CoA hydratase / 3-hydroxybutyryl-CoA epimerase: fadJ.
4. 3-Oxopalmitoyl-CoA <=> Tetradecanoyl-CoA + Acetyl-CoA. Tetradecanoyl-CoA + Acetyl-CoA <=> CoA + 3-Oxopalmitoyl-CoA (R03991, EC 2.3.1.16). Catalysed by acetyl-CoA acyltransferase: fadI (ACLO_1633).
5. Tetradecanoyl-CoA <=> trans-Tetradec-2-enoyl-CoA. Tetradecanoyl-CoA + FAD <=> trans-Tetradec-2-enoyl-CoA + FADH2 (R03990, EC 1.3.99.-). Catalysed by acyl-CoA dehydrogenase: fadE.
6. trans-Tetradec-2-enoyl-CoA <=> (S)-3-Hydroxytetradecanoyl-CoA. (S)-3-Hydroxytetradecanoyl-CoA <=> trans-Tetradec-2-enoyl-CoA + H2O (R04740, EC 4.2.1.17). Catalysed by 3-hydroxyacyl-CoA dehydrogenase / enoyl-CoA hydratase / 3-hydroxybutyryl-CoA epimerase: fadJ.
7. (S)-3-Hydroxytetradecanoyl-CoA <=> 3-Oxotetradecanoyl-CoA. (S)-3-Hydroxytetradecanoyl-CoA + NAD+ <=> 3-Oxotetradecanoyl-CoA + NADH (R04739, EC 1.1.1.35). Catalysed by 3-hydroxyacyl-CoA dehydrogenase / enoyl-CoA hydratase / 3-hydroxybutyryl-CoA epimerase: fadJ.
8. 3-Oxotetradecanoyl-CoA <=> Lauroyl-CoA + Acetyl-CoA. Lauroyl-CoA + Acetyl-CoA <=> CoA + 3-Oxotetradecanoyl-CoA (R03858, EC 2.3.1.16). Catalysed by acetyl-CoA acyltransferase: fadI.
9. Lauroyl-CoA <=> 2-trans-Dodecenoyl-CoA. Lauroyl-CoA + FAD <=> 2-trans-Dodecenoyl-CoA + FADH2 (R03857, EC 1.3.99.-). Catalysed by acyl-CoA dehydrogenase: fadE.
10. 2-trans-Dodecenoyl-CoA <=> (S)-3-Hydroxydodecanoyl-CoA. (S)-3-Hydroxydodecanoyl-CoA <=> 2-trans-Dodecenoyl-CoA + H2O (R04170, EC 4.2.1.17). Catalysed by 3-hydroxyacyl-CoA dehydrogenase / enoyl-CoA hydratase / 3-hydroxybutyryl-CoA epimerase: fadJ.
11. (S)-3-Hydroxydodecanoyl-CoA <=> 3-Oxododecanoyl-CoA. (S)-3-Hydroxydodecanoyl-CoA + NAD+ <=> 3-Oxododecanoyl-CoA + NADH + H+ (R04741, EC 1.1.1.35). Catalysed by 3-hydroxyacyl-CoA dehydrogenase / enoyl-CoA hydratase / 3-hydroxybutyryl-CoA epimerase: fadJ.
12. 3-Oxododecanoyl-CoA <=> Decanoyl-CoA + Acetyl-CoA. Decanoyl-CoA + Acetyl-CoA <=> CoA + 3-Oxododecanoyl-CoA (R04742, EC 2.3.1.16). Catalysed by acetyl-CoA acyltransferase: fadI.
13. Decanoyl-CoA <=> trans-Dec-2-enoyl-CoA. Decanoyl-CoA + FAD <=> trans-Dec-2-enoyl-CoA + FADH2 (R04754, EC 1.3.99.-). Catalysed by acyl-CoA dehydrogenase: fadE.
14. trans-Dec-2-enoyl-CoA <=> (S)-Hydroxydecanoyl-CoA. (S)-Hydroxydecanoyl-CoA <=> trans-Dec-2-enoyl-CoA + H2O (R04744, EC 4.2.1.17). Catalysed by 3-hydroxyacyl-CoA dehydrogenase / enoyl-CoA hydratase / 3-hydroxybutyryl-CoA epimerase: fadJ.
15. (S)-Hydroxydecanoyl-CoA <=> 3-Oxodecanoyl-CoA. Reaction R04743. No gene is listed for this step.
16. 3-Oxodecanoyl-CoA <=> Octanoyl-CoA + Acetyl-CoA. Octanoyl-CoA + Acetyl-CoA <=> CoA + 3-Oxodecanoyl-CoA (R03778, EC 2.3.1.16). Catalysed by acetyl-CoA acyltransferase: fadI.
17. Octanoyl-CoA <=> trans-Oct-2-enoyl-CoA. Octanoyl-CoA + FAD <=> trans-Oct-2-enoyl-CoA + FADH2 (R03777, EC 1.3.99.-). Catalysed by acyl-CoA dehydrogenase: fadE.
18. trans-Oct-2-enoyl-CoA <=> (S)-3-Hydroxyoctanoyl-CoA. (S)-3-Hydroxyoctanoyl-CoA <=> trans-Oct-2-enoyl-CoA + H2O (R04746, EC 4.2.1.17). Catalysed by 3-hydroxyacyl-CoA dehydrogenase / enoyl-CoA hydratase / 3-hydroxybutyryl-CoA epimerase: fadJ.
19. (S)-3-Hydroxyoctanoyl-CoA <=> 3-Oxooctanoyl-CoA. (S)-3-Hydroxyoctanoyl-CoA + NAD+ <=> 3-Oxooctanoyl-CoA + NADH + H+ (R04745, EC 1.1.1.35). Catalysed by 3-hydroxyacyl-CoA dehydrogenase / enoyl-CoA hydratase / 3-hydroxybutyryl-CoA epimerase: fadJ.
20. 3-Oxooctanoyl-CoA <=> Hexanoyl-CoA + Acetyl-CoA. Hexanoyl-CoA + Acetyl-CoA <=> CoA + 3-Oxooctanoyl-CoA (R04747, EC 2.3.1.16). Catalysed by acetyl-CoA acyltransferase: fadI.
21. Hexanoyl-CoA <=> trans-Hex-2-enoyl-CoA. Hexanoyl-CoA + FAD <=> trans-Hex-2-enoyl-CoA + FADH2 (R04751, EC 1.3.99.-). Catalysed by acyl-CoA dehydrogenase: fadE.
22. trans-Hex-2-enoyl-CoA <=> (S)-Hydroxyhexanoyl-CoA. (S)-Hydroxyhexanoyl-CoA <=> trans-Hex-2-enoyl-CoA + H2O (R04749, EC 4.2.1.17). Catalysed by 3-hydroxyacyl-CoA dehydrogenase / enoyl-CoA hydratase / 3-hydroxybutyryl-CoA epimerase: fadJ.
23. (S)-Hydroxyhexanoyl-CoA <=> 3-Oxohexanoyl-CoA. (S)-Hydroxyhexanoyl-CoA + NAD+ <=> 3-Oxohexanoyl-CoA + NADH + H+ (R04748, EC 1.1.1.35). Catalysed by 3-hydroxyacyl-CoA dehydrogenase / enoyl-CoA hydratase / 3-hydroxybutyryl-CoA epimerase: fadJ.
24. 3-Oxohexanoyl-CoA <=> Butanoyl-CoA + Acetyl-CoA. Acetyl-CoA + Butanoyl-CoA <=> CoA + 3-Oxohexanoyl-CoA (R01177, EC 2.3.1.16, 2.3.1.9). Catalysed by acetyl-CoA C-acetyltransferase: fadI.
25. Butanoyl-CoA <=> Crotonoyl-CoA. Butanoyl-CoA + FAD <=> FADH2 + Crotonoyl-CoA (R01175, EC 1.3.99.-). Catalysed by acyl-CoA dehydrogenase: fadE.
26. Crotonoyl-CoA <=> (S)-3-Hydroxybutanoyl-CoA. (S)-3-Hydroxybutanoyl-CoA <=> Crotonoyl-CoA + H2O (R03026, EC 4.2.1.17). Catalysed by 3-hydroxyacyl-CoA dehydrogenase / enoyl-CoA hydratase / 3-hydroxybutyryl-CoA epimerase: fadJ.
27. (S)-3-Hydroxybutanoyl-CoA <=> Acetoacetyl-CoA. (S)-3-Hydroxybutanoyl-CoA + NAD+ <=> Acetoacetyl-CoA + NADH + H+ (R01975, EC 1.1.1.35). Catalysed by 3-hydroxyacyl-CoA dehydrogenase / enoyl-CoA hydratase / 3-hydroxybutyryl-CoA epimerase: fadJ.
28. Acetoacetyl-CoA <=> Acetyl-CoA. 2 Acetyl-CoA <=> CoA + Acetoacetyl-CoA (R00238, EC 2.3.1.16, 2.3.1.9). Catalysed by acetyl-CoA C-acetyltransferase: fadI.

Reaction sequence 3:
1. Catechol <=> 2-Hydroxymuconate semialdehyde. Catechol + Oxygen <=> 2-Hydroxymuconate semialdehyde (R00816, EC 1.13.11.2). Catalysed by catechol 2,3-dioxygenase: dmpB (ACLO_a0144).
2. 2-Hydroxymuconate semialdehyde <=> 2-Hydroxymuconate. 2-Hydroxymuconate semialdehyde + NAD+ + H2O <=> 2-Hydroxymuconate + NADH + H+ (R02762, EC 1.2.1.85). Catalysed by aminomuconate-semialdehyde/2-hydroxymuconate-6-semialdehyde dehydrogenase: dmpC (ACLO_a0142).
3. 2-Hydroxymuconate <=> gamma-Oxalocrotonate (R03966, EC 5.3.2.6). Catalysed by 4-oxalocrotonate tautomerase: ACLO_0963, dmpI (ACLO_a0137).
4. gamma-Oxalocrotonate <=> 2-Hydroxy-2,4-pentadienoate. gamma-Oxalocrotonate <=> 2-Hydroxy-2,4-pentadienoate + CO2 (R02602, EC 4.1.1.77). Catalysed by 2-oxo-3-hexenedioate decarboxylase: dmpH (ACLO_a0138).
  Alternative to steps 2-4: 2-Hydroxymuconate semialdehyde <=> 2-Hydroxy-2,4-pentadienoate. 2-Hydroxy-2,4-pentadienoate + Formate <=> 2-Hydroxymuconate semialdehyde + H2O (R02604, EC 3.7.1.9). Catalysed by 2-hydroxymuconate-semialdehyde hydrolase: bphD (ACLO_a0135).
5. 2-Hydroxy-2,4-pentadienoate <=> 4-Hydroxy-2-oxopentanoate. 2-Hydroxy-2,4-pentadienoate + H2O <=> 4-Hydroxy-2-oxopentanoate (R02601, EC 4.2.1.80). Catalysed by 2-oxopent-4-enoate/cis-2-oxohex-4-enoate hydratase: dmpE (ACLO_a0141).
6. 4-Hydroxy-2-oxopentanoate <=> Pyruvate + Acetaldehyde. Acetaldehyde + Pyruvate <=> 4-Hydroxy-2-oxopentanoate (R00750, EC 4.1.3.39). Catalysed by 4-hydroxy 2-oxovalerate aldolase: ACLO_1683; 4-hydroxy-2-oxovalerate/4-hydroxy-2-oxohexanoate aldolase: dmpG (ACLO_a0139).
7. Acetaldehyde <=> Acetyl-CoA. Acetaldehyde + CoA + NAD+ <=> Acetyl-CoA + NADH + H+ (R00228, EC 1.2.1.10). Catalysed by acetaldehyde/propanal dehydrogenase: dmpF (ACLO_a0140).
8. New starting compound: 4-Methylcatechol <=> 2-Hydroxy-5-methyl-cis,cis-muconic semialdehyde. 4-Methylcatechol + Oxygen <=> 2-Hydroxy-5-methyl-cis,cis-muconic semialdehyde (R05295, EC 1.13.11.2). Catalysed by catechol 2,3-dioxygenase: dmpB.
9. 2-Hydroxy-5-methyl-cis,cis-muconic semialdehyde <=> 2-Hydroxy-5-methyl-cis,cis-muconate. 2-Hydroxy-5-methyl-cis,cis-muconic semialdehyde + NAD+ + H2O <=> 2-Hydroxy-5-methyl-cis,cis-muconate + NADH + H+ (R05353, EC 1.2.1.85). Catalysed by aminomuconate-semialdehyde/2-hydroxymuconate-6-semialdehyde dehydrogenase: dmpC.
10. 2-Hydroxy-5-methyl-cis,cis-muconate <=> 2-Oxo-5-methyl-cis-muconate (R05389, EC 5.3.2.6). Catalysed by 4-oxalocrotonate tautomerase: ACLO_0963, dmpI.
11. 2-Oxo-5-methyl-cis-muconate <=> 2-Hydroxy-cis-hex-2,4-dienoate. 2-Oxo-5-methyl-cis-muconate <=> 2-Hydroxy-cis-hex-2,4-dienoate + CO2 (R05374, EC 4.1.1.77). Catalysed by 2-oxo-3-hexenedioate decarboxylase: dmpH.
  Alternative to steps 9-11: 2-Hydroxy-5-methyl-cis,cis-muconic semialdehyde <=> 2-Hydroxy-cis-hex-2,4-dienoate. 2-Hydroxy-5-methyl-cis,cis-muconic semialdehyde + H2O <=> Formate + 2-Hydroxy-cis-hex-2,4-dienoate (R05865, EC 3.7.1.9). Catalysed by 2-hydroxymuconate-semialdehyde hydrolase: bphD.
12. 2-Hydroxy-cis-hex-2,4-dienoate <=> 4-Hydroxy-2-oxohexanoic acid. 2-Hydroxy-cis-hex-2,4-dienoate + H2O <=> 4-Hydroxy-2-oxohexanoic acid (R05864, EC 4.2.1.132). Catalysed by 2-oxopent-4-enoate/cis-2-oxohex-4-enoate hydratase: dmpE.
13. 4-Hydroxy-2-oxohexanoic acid <=> Pyruvate + Propanal. Propanal + Pyruvate <=> 4-Hydroxy-2-oxohexanoic acid (R05298, EC 4.1.3.43). Catalysed by 4-hydroxy-2-oxovalerate/4-hydroxy-2-oxohexanoate aldolase: dmpG.
14. Propanal <=> Propanoyl-CoA. Propanal + NAD+ + CoA <=> Propanoyl-CoA + NADH + H+ (R09097, EC 1.2.1.87). Catalysed by acetaldehyde/propanal dehydrogenase: dmpF.

Reaction sequence 4:
1. 5-Phospho-alpha-D-ribose 1-diphosphate + L-Glutamine <=> 5-Phosphoribosylamine. 5-Phosphoribosylamine + Diphosphate + L-Glutamate <=> L-Glutamine + 5-Phospho-alpha-D-ribose 1-diphosphate + H2O (R01072, EC 2.4.2.14). Catalysed by amidophosphoribosyltransferase: purF (ACLO_2402).
2. 5-Phosphoribosylamine <=> 5'-Phosphoribosylglycinamide. ATP + 5-Phosphoribosylamine + Glycine <=> ADP + Orthophosphate + 5'-Phosphoribosylglycinamide (R04144, EC 6.3.4.13). Catalysed by phosphoribosylamine---glycine ligase: purD (ACLO_1384).
3. 5'-Phosphoribosylglycinamide <=> 5'-Phosphoribosyl-N-formylglycinamide. 10-Formyltetrahydrofolate + 5'-Phosphoribosylglycinamide <=> Tetrahydrofolate + 5'-Phosphoribosyl-N-formylglycinamide (R04325, EC 2.1.2.2). Catalysed by phosphoribosylglycinamide formyltransferase 1: purN (ACLO_2659). Alternatively: Formate + ATP + 5'-Phosphoribosylglycinamide <=> ADP + Orthophosphate + 5'-Phosphoribosyl-N-formylglycinamide (R06974, EC 6.3.1.21). Catalysed by phosphoribosylglycinamide formyltransferase 2: purT (ACLO_0103).
4. 5'-Phosphoribosyl-N-formylglycinamide <=> 2-(Formamido)-N1-(5'-phosphoribosyl)acetamidine. ATP + 5'-Phosphoribosyl-N-formylglycinamide + L-Glutamine + H2O <=> ADP + Orthophosphate + 2-(Formamido)-N1-(5'-phosphoribosyl)acetamidine + L-Glutamate (R04463, EC 6.3.5.3). Catalysed by phosphoribosylformylglycinamidine synthase subunit PurS: purS (ACLO_2433); phosphoribosylformylglycinamidine synthase subunit PurQ / glutaminase: purQ (ACLO_2432); phosphoribosylformylglycinamidine synthase subunit PurL: purL (ACLO_1884).
5. 2-(Formamido)-N1-(5'-phosphoribosyl)acetamidine <=> Aminoimidazole ribotide. ATP + 2-(Formamido)-N1-(5'-phosphoribosyl)acetamidine <=> ADP + Orthophosphate + Aminoimidazole ribotide (R04208, EC 6.3.3.1). Catalysed by phosphoribosylformylglycinamidine cyclo-ligase: purM (ACLO_0108).
6. Aminoimidazole ribotide <=> 5-Carboxyamino-1-(5-phospho-D-ribosyl)imidazole. ATP + Aminoimidazole ribotide + HCO3- <=> ADP + Orthophosphate + 5-Carboxyamino-1-(5-phospho-D-ribosyl)imidazole (R07404, EC 6.3.4.18). Catalysed by 5-(carboxyamino)imidazole ribonucleotide synthase: purK (ACLO_0480).
7. 5-Carboxyamino-1-(5-phospho-D-ribosyl)imidazole <=> 1-(5-Phospho-D-ribosyl)-5-amino-4-imidazolecarboxylate (R07405, EC 5.4.99.18). Catalysed by 5-(carboxyamino)imidazole ribonucleotide mutase: purE (ACLO_0481), purE2 (ACLO_2238).
8. 1-(5-Phospho-D-ribosyl)-5-amino-4-imidazolecarboxylate <=> 1-(5'-Phosphoribosyl)-5-amino-4-(N-succinocarboxamide)-imidazole. ATP + 1-(5-Phospho-D-ribosyl)-5-amino-4-imidazolecarboxylate + L-Aspartate <=> ADP + Orthophosphate + 1-(5'-Phosphoribosyl)-5-amino-4-(N-succinocarboxamide)-imidazole (R04591, EC 6.3.2.6). Catalysed by phosphoribosylaminoimidazole-succinocarboxamide synthase: purC (ACLO_2434).
9. 1-(5'-Phosphoribosyl)-5-amino-4-(N-succinocarboxamide)-imidazole <=> 1-(5'-Phosphoribosyl)-5-amino-4-imidazolecarboxamide. 1-(5'-Phosphoribosyl)-5-amino-4-(N-succinocarboxamide)-imidazole <=> Fumarate + 1-(5'-Phosphoribosyl)-5-amino-4-imidazolecarboxamide (R04559, EC 4.3.2.2). Catalysed by adenylosuccinate lyase: purB (ACLO_0011).
10. 1-(5'-Phosphoribosyl)-5-amino-4-imidazolecarboxamide <=> 1-(5'-Phosphoribosyl)-5-formamido-4-imidazolecarboxamide. 10-Formyltetrahydrofolate + 1-(5'-Phosphoribosyl)-5-amino-4-imidazolecarboxamide <=> Tetrahydrofolate + 1-(5'-Phosphoribosyl)-5-formamido-4-imidazolecarboxamide (R04560, EC 2.1.2.3). Catalysed by phosphoribosylaminoimidazolecarboxamide formyltransferase / IMP cyclohydrolase: purH (ACLO_1883).
11. 1-(5'-Phosphoribosyl)-5-formamido-4-imidazolecarboxamide <=> IMP. IMP + H2O <=> 1-(5'-Phosphoribosyl)-5-formamido-4-imidazolecarboxamide (R01127, EC 3.5.4.10). Catalysed by phosphoribosylaminoimidazolecarboxamide formyltransferase / IMP cyclohydrolase: purH.

Reaction sequence 5:
1. Pyruvate <=> (S)-2-Acetolactate. (S)-2-Acetolactate + CO2 <=> 2 Pyruvate (R00226, EC 2.2.1.6). Catalysed by acetolactate synthase I/II/III large subunit: ilvI (ACLO_1392), als (ACLO_2598); acetolactate synthase I/III small subunit: ilvH (ACLO_1391).
2. (S)-2-Acetolactate <=> 3-Hydroxy-3-methyl-2-oxobutanoic acid (R05071, EC 1.1.1.86). Catalysed by ketol-acid reductoisomerase: ilvC (ACLO_0361).
3. 3-Hydroxy-3-methyl-2-oxobutanoic acid => (R)-2,3-Dihydroxy-3-methylbutanoate. (R)-2,3-Dihydroxy-3-methylbutanoate + NADP+ <=> 3-Hydroxy-3-methyl-2-oxobutanoic acid + NADPH + H+ (R04440, EC 1.1.1.86). Catalysed by ketol-acid reductoisomerase: ilvC.
  Alternative to steps 2-3: (S)-2-Acetolactate => (R)-2,3-Dihydroxy-3-methylbutanoate. (R)-2,3-Dihydroxy-3-methylbutanoate + NADP+ <=> (S)-2-Acetolactate + NADPH + H+ (R04439, EC 1.1.1.86). Catalysed by ketol-acid reductoisomerase: ilvC.
4. (R)-2,3-Dihydroxy-3-methylbutanoate <=> 3-Methyl-2-oxobutanoic acid. (R)-2,3-Dihydroxy-3-methylbutanoate <=> 3-Methyl-2-oxobutanoic acid + H2O (R04441, EC 4.2.1.9). Catalysed by dihydroxy-acid dehydratase: ilvD (ACLO_2447).
5. 3-Methyl-2-oxobutanoic acid <=> L-Valine. L-Valine + 2-Oxoglutarate <=> 3-Methyl-2-oxobutanoic acid + L-Glutamate (R01214, EC 2.6.1.42). Catalysed by branched-chain amino acid aminotransferase: ilvE (ACLO_0129).
6. New starting compound: 2-Oxobutanoate <=> (S)-2-Aceto-2-hydroxybutanoate. Pyruvate + 2-Oxobutanoate <=> (S)-2-Aceto-2-hydroxybutanoate + CO2 (R08648, EC 2.2.1.6). Catalysed by acetolactate synthase I/II/III large subunit: ilvI, als; acetolactate synthase I/III small subunit: ilvH.
7. (S)-2-Aceto-2-hydroxybutanoate <=> (R)-3-Hydroxy-3-methyl-2-oxopentanoate (R05069, EC 1.1.1.86). Catalysed by ketol-acid reductoisomerase: ilvC.
8. (R)-3-Hydroxy-3-methyl-2-oxopentanoate => (R)-2,3-Dihydroxy-3-methylpentanoate. (R)-2,3-Dihydroxy-3-methylpentanoate + NADP+ <=> (R)-3-Hydroxy-3-methyl-2-oxopentanoate + NADPH + H+ (R05068, EC 1.1.1.86). Catalysed by ketol-acid reductoisomerase: ilvC.
9. (R)-2,3-Dihydroxy-3-methylpentanoate <=> (S)-3-Methyl-2-oxopentanoic acid. (R)-2,3-Dihydroxy-3-methylpentanoate <=> (S)-3-Methyl-2-oxopentanoic acid + H2O (R05070, EC 4.2.1.9). Catalysed by dihydroxy-acid dehydratase: ilvD.
10. (S)-3-Methyl-2-oxopentanoic acid <=> L-Isoleucine. L-Isoleucine + 2-Oxoglutarate <=> (S)-3-Methyl-2-oxopentanoic acid + L-Glutamate (R02199, EC 2.6.1.42). Catalysed by branched-chain amino acid aminotransferase: ilvE.

Reaction sequence 6:
1. L-Glutamate <=> L-Glutamyl-tRNA(Glu). tRNA(Glu) + L-Glutamate + ATP <=> L-Glutamyl-tRNA(Glu) + Diphosphate + AMP (R05578, EC 6.1.1.17). Catalysed by glutamyl-tRNA synthetase: gltX2 (ACLO_0059), gltX1 (ACLO_1353).
2. L-Glutamyl-tRNA(Glu) <=> (S)-4-Amino-5-oxopentanoate. L-Glutamyl-tRNA(Glu) + NADPH + H+ <=> (S)-4-Amino-5-oxopentanoate + tRNA(Glu) + NADP+ (R04109, EC 1.2.1.70). Catalysed by glutamyl-tRNA reductase: hemA (ACLO_0504).
3. (S)-4-Amino-5-oxopentanoate <=> 5-Aminolevulinate. 5-Aminolevulinate <=> (S)-4-Amino-5-oxopentanoate (R02272, EC 5.4.3.8). Catalysed by glutamate-1-semialdehyde 2,1-aminomutase: hemL (ACLO_1560).
4. 5-Aminolevulinate <=> Porphobilinogen. 2 5-Aminolevulinate <=> Porphobilinogen + 2 H2O (R00036, EC 4.2.1.24). Catalysed by porphobilinogen synthase: hemB (ACLO_1278).
5. Porphobilinogen <=> Hydroxymethylbilane. 4 Porphobilinogen + H2O <=> Hydroxymethylbilane + 4 Ammonia (R00084, EC 2.5.1.61). Catalysed by hydroxymethylbilane synthase: hemC (ACLO_0406).
6. Hydroxymethylbilane <=> Uroporphyrinogen III. Hydroxymethylbilane <=> Uroporphyrinogen III + H2O (R03165, EC 4.2.1.75). Catalysed by uroporphyrinogen-III synthase: hemD (ACLO_1385).
7. Uroporphyrinogen III <=> Coproporphyrinogen III. Uroporphyrinogen III <=> Coproporphyrinogen III + 4 CO2 (R03197, EC 4.1.1.37). Catalysed by uroporphyrinogen decarboxylase: hemE (ACLO_2062).
8. Coproporphyrinogen III <=> Protoporphyrinogen IX. Coproporphyrinogen III + Oxygen <=> Protoporphyrinogen IX + 2 CO2 + 2 H2O (R03220, EC 1.3.3.3). Catalysed by coproporphyrinogen III oxidase: hemF (ACLO_1112). Alternatively: Coproporphyrinogen III + 2 S-Adenosyl-L-methionine <=> Protoporphyrinogen IX + 2 CO2 + 2 L-Methionine + 2 5'-Deoxyadenosine (R06895, EC 1.3.98.3). Catalysed by oxygen-independent coproporphyrinogen III oxidase: hemN1 (ACLO_1271).
9. Protoporphyrinogen IX <=> Protoporphyrin. Protoporphyrinogen IX + 3 Acceptor <=> Protoporphyrin + 3 Reduced acceptor (R12605, EC 1.3.99.-). Catalysed by protoporphyrinogen IX oxidase: ACLO_0049.
10. Protoporphyrin <=> Heme. Protoporphyrin + Fe2+ <=> Heme + 2 H+ (R00310, EC 4.98.1.1). Catalysed by protoporphyrin/coproporphyrin ferrochelatase: hemH1 (ACLO_0669), hemH2 (ACLO_1496).

Reaction sequence 7:
1. 5-Phospho-alpha-D-ribose 1-diphosphate <=> 1-(5-Phospho-D-ribosyl)-ATP. 1-(5-Phospho-D-ribosyl)-ATP + Diphosphate <=> ATP + 5-Phospho-alpha-D-ribose 1-diphosphate (R01071, EC 2.4.2.17). Catalysed by ATP phosphoribosyltransferase: hisG(S) (ACLO_0449).
2. 1-(5-Phospho-D-ribosyl)-ATP <=> Phosphoribosyl-AMP. 1-(5-Phospho-D-ribosyl)-ATP + H2O <=> Phosphoribosyl-AMP + Diphosphate (R04035, EC 3.6.1.31). Catalysed by phosphoribosyl-AMP cyclohydrolase / phosphoribosyl-ATP pyrophosphohydrolase: hisIE (ACLO_0127).
3. Phosphoribosyl-AMP <=> 5-(5-Phospho-D-ribosylaminoformimino)-1-(5-phosphoribosyl)-imidazole-4-carboxamide. Phosphoribosyl-AMP + H2O <=> 5-(5-Phospho-D-ribosylaminoformimino)-1-(5-phosphoribosyl)-imidazole-4-carboxamide (R04037, EC 3.5.4.19). Catalysed by phosphoribosyl-AMP cyclohydrolase: ACLO_1748; phosphoribosyl-AMP cyclohydrolase / phosphoribosyl-ATP pyrophosphohydrolase: hisIE.
4. 5-(5-Phospho-D-ribosylaminoformimino)-1-(5-phosphoribosyl)-imidazole-4-carboxamide <=> N-(5'-Phospho-D-1'-ribulosylformimino)-5-amino-1-(5''-phospho-D-ribosyl)-4-imidazolecarboxamide (R04640, EC 5.3.1.16). Catalysed by phosphoribosylformimino-5-aminoimidazole carboxamide ribotide isomerase: hisA (ACLO_0584).
5. N-(5'-Phospho-D-1'-ribulosylformimino)-5-amino-1-(5''-phospho-D-ribosyl)-4-imidazolecarboxamide <=> D-erythro-1-(Imidazol-4-yl)glycerol 3-phosphate. N-(5'-Phospho-D-1'-ribulosylformimino)-5-amino-1-(5''-phospho-D-ribosyl)-4-imidazolecarboxamide + L-Glutamine <=> D-erythro-1-(Imidazol-4-yl)glycerol 3-phosphate + 1-(5'-Phosphoribosyl)-5-amino-4-imidazolecarboxamide + L-Glutamate (R04558, EC 4.3.2.10). Catalysed by imidazole glycerol-phosphate synthase subunit HisF: hisF (ACLO_0055); imidazole glycerol-phosphate synthase subunit HisH: hisH (ACLO_0586).

The pathway described above: Metabolic pathways - Arcobacter cloacae
KEGG pathway aclo01100
Class: Pathway map
